Model Exported from COBRA Toolbox (emilpaulitz/PCM): Purine metabolism
Organism: an organism or community that the file does not name
38 reactions and 56 genes.

1. 1-(5'-phosphoribosyl)-5-amino-4-(N-succinocarboxamide)-imidazole AMP-lyase (R04559), EC 4.3.2.2
   (2S)-2-[5-amino-1-(5-O-phosphonato-beta-D-ribosyl)imidazole-4-carboxamido]succinate → Fumarate + 5-amino-1-(5-phospho-D-ribosyl)imidazole-4-carboxamide  (chloroplast)

2. ATP:dAMP phosphotransferase (R01547), EC 2.7.4.3
   Adenosine 5-triphosphate + dAMP ⇌ Adenosine 5-diphosphate + dADP  (chloroplast)
   Genes: LOC102585944

3. ATP:AMP phosphotransferase (R00127), EC 2.7.4.3
   Adenosine 5-triphosphate + Adenosine 5-monophosphate ⇌ 2 Adenosine 5-diphosphate  (chloroplast)
   Genes: LOC102585944

4. ATP:nucleoside-diphosphate phosphotransferase (R00331), EC 2.7.4.6
   Adenosine 5-triphosphate + H+, proton + NDP ⇌ Adenosine 5-diphosphate + Nucleoside triphosphate  (chloroplast)
   Genes: LOC102594235 or LOC102604726 or lcl_NW_006238976.1_prot_NP_001274858.1_7223

5. ATP:IDP phosphotransferase (R00722), EC 2.7.4.6
   Adenosine 5-triphosphate + H+, proton + IDP ⇌ Adenosine 5-diphosphate + ITP  (chloroplast)
   Genes: LOC102594235 or LOC102604726 or lcl_NW_006238976.1_prot_NP_001274858.1_7223

6. ATP:dIDP phosphotransferase (R03530), EC 2.7.4.6
   Adenosine 5-triphosphate + H+, proton + dIDP ⇌ Adenosine 5-diphosphate + dITP  (chloroplast)
   Genes: LOC102594235 or LOC102604726 or lcl_NW_006238976.1_prot_NP_001274858.1_7223

7. ATP:GMP phosphotransferase (R00332), EC 2.7.4.8
   Adenosine 5-triphosphate + GMP ⇌ Adenosine 5-diphosphate + Guanosine diphosphate + 2 H+, proton  (chloroplast)
   Note: Imported from aragem model, gpr from Uniprot

8. 1-(5-phospho-D-ribosyl)-5-amino-4-imidazolecarboxylate carboxy-lyase (R04209), EC 4.1.1.21
   H+, proton + 5-amino-1-(5-phosphonato-D-ribosyl)imidazolium-4-carboxylate ⇌ CO2, carbon dioxide + 5-Aminoimidazole ribonucleotide  (chloroplast)
   Genes: LOC102597319

9. ATP:dGDP phosphotransferase (R01857), EC 2.7.4.6
   Adenosine 5-triphosphate + H+, proton + dGDP → Adenosine 5-diphosphate + dGTP  (chloroplast)
   Genes: LOC102594235 or LOC102604726 or lcl_NW_006238976.1_prot_NP_001274858.1_7223

10. xanthine:NAD+ oxidoreductase (R02103), EC 1.17.1.4
   H2O, water + Nicotinamide adenine dinucleotide + Xanthine ⇌ Nicotinamide adenine dinucleotide - reduced + H+, proton + Urate  (chloroplast)
   Genes: lcl_NW_006239293.1_prot_XP_006361743.1_29618
   Note: Imported from aragem model, gpr from Uniprot

11. D-Ribose 1,5-phosphomutase (R01057), EC 5.4.2.2
   alpha-D-Ribose 1-phosphate ⇌ 2 H+, proton + D-Ribose 5-phosphate  (chloroplast)
   Genes: LOC102585015 or lcl_NW_006239332.1_prot_NP_001275281.1_30819

12. IMP:NAD+ oxidoreductase (R01130), EC 1.1.1.205
   H2O, water + Nicotinamide adenine dinucleotide + H+, proton + Inosine 5-Monophosphate ⇌ Nicotinamide adenine dinucleotide - reduced + Xanthosine 5'-phosphate  (chloroplast)
   Note: Evidence and GPR from Uniprot or BRENDA

13. xanthosine-5'-phosphate:L-glutamine amido-ligase (AMP-forming) (R01231), EC 6.3.5.2
   H2O, water + Adenosine 5-triphosphate + Glutamine + Xanthosine 5'-phosphate → Diphosphate, Pyrophosphate + Adenosine 5-monophosphate + Glutamate + 2 H+, proton + GMP  (chloroplast)
   Genes: lcl_NW_006238987.1_prot_XP_006345169.1_8924
   Note: Evidence and GPR from Uniprot or BRENDA

14. adenosine 5'-monophosphate phosphohydrolase (R00183), EC 3.1.3.5
   H2O, water + Adenosine 5-monophosphate → Orthophosphate + Adenosine  (chloroplast)
   Genes: lcl_NW_006239038.1_prot_XP_015165258.1_14734
   Note: Evidence and GPR from Uniprot or BRENDA

15. adenosine aminohydrolase (R01560), EC 3.5.4.4
   H2O, water + H+, proton + Adenosine → Ammonia + Inosine  (chloroplast)
   Genes: Potri.011G000100
   Note: Evidence and GPR from Uniprot or BRENDA

16. inosine:phosphate alpha-D-ribosyltransferase (R01863), EC 2.4.2.1
   Orthophosphate + 2 H+, proton + Inosine → alpha-D-Ribose 1-phosphate + Hypoxanthine  (chloroplast)
   Genes: Potri.001G272700 or Potri.015G038800 or Potri.006G095000 or Potri.005G239900 or Potri.003G126800 or Potri.012G047600 or Potri.001G464400 or Potri.002G167800 or Potri.016G107300 or Potri.009G040200 or Potri.001G104600 or Potri.003G125400 or Potri.016G109300 or Potri.001G272800 or Potri.001G106100 or Potri.011G162500 or Potri.016G033200 or Potri.001G246900 or Potri.009G067200 or Potri.014G094900 or Potri.002G021800 or Potri.009G067100 or Potri.006G035400
   Note: Evidence and GPR from Uniprot or BRENDA

17. adenosine:phosphate alpha-D-ribosyltransferase (R01561), EC 2.4.2.1
   Orthophosphate + 2 H+, proton + Adenosine ⇌ Adenine + alpha-D-Ribose 1-phosphate  (chloroplast)
   Genes: Potri.001G272700 or Potri.015G038800 or Potri.006G095000 or Potri.005G239900 or Potri.003G126800 or Potri.012G047600 or Potri.001G464400 or Potri.002G167800 or Potri.016G107300 or Potri.009G040200 or Potri.001G104600 or Potri.003G125400 or Potri.016G109300 or Potri.001G272800 or Potri.001G106100 or Potri.011G162500 or Potri.016G033200 or Potri.001G246900 or Potri.009G067200 or Potri.014G094900 or Potri.002G021800 or Potri.009G067100 or Potri.006G035400
   Note: Evidence and GPR from Uniprot or BRENDA

18. inosine ribohydrolase (R01770), EC 3.2.2.1, 3.2.2.2
   H2O, water + Inosine → D-Ribose + Hypoxanthine  (chloroplast)
   Genes: Potri.007G144600 or Potri.013G028500 or Potri.010G027000 or Potri.008G197400 or Potri.008G197500
   Note: Evidence and GPR from Uniprot or BRENDA

19. AMP aminohydrolase (R00181), EC 3.5.4.17, 3.5.4.6
   H2O, water + Adenosine 5-monophosphate + H+, proton → Ammonia + Inosine 5-Monophosphate  (chloroplast)
   Genes: Potri.006G102000 or Potri.016G119300 or Potri.010G034800
   Note: Evidence and GPR from Uniprot or BRENDA

20. IMP 1,2-hydrolase (decyclizing) (R01127), EC 3.5.4.10
   H2O, water + Inosine 5-Monophosphate ⇌ 5-Formamidoimidazole-4-carboxamide ribotide  (chloroplast)
   Genes: LOC102602993 or lcl_NW_006239233.1_prot_XP_006359945.1_27406

21. IMP_L-Aspartate ligase (IMPAL_h), EC 6.3.4.4
   Guanosine triphosphate + Aspartate + Inosine 5-Monophosphate → Orthophosphate + Guanosine diphosphate + 2 H+, proton + adenylo-succinate  (chloroplast)
   Genes: LOC102587028 or LOC102590319 or lcl_NW_006239057.1_prot_XP_006351326.1_16586

22. (S)-ureidoglycolate amidohydrolase (decarboxylating) (R00469), EC 3.5.1.116
   H2O, water + 2 H+, proton + (S)-Ureidoglycolate → CO2, carbon dioxide + 2 Ammonia + Glyoxylate  (chloroplast)
   Genes: Potri.010G076100
   Note: Evidence and GPR from Uniprot or BRENDA

23. guanosine:phosphate alpha-D-ribosyltransferase (R02147), EC 2.4.2.1, 2.4.2.15
   Orthophosphate + 2 H+, proton + Guanosine → alpha-D-Ribose 1-phosphate + Guanine  (chloroplast)
   Genes: Potri.001G272700 or Potri.015G038800 or Potri.006G095000 or Potri.005G239900 or Potri.003G126800 or Potri.012G047600 or Potri.001G464400 or Potri.002G167800 or Potri.016G107300 or Potri.009G040200 or Potri.001G104600 or Potri.003G125400 or Potri.016G109300 or Potri.001G272800 or Potri.001G106100 or Potri.011G162500 or Potri.016G033200 or Potri.001G246900 or Potri.009G067200 or Potri.014G094900 or Potri.002G021800 or Potri.009G067100 or Potri.006G035400
   Note: Evidence and GPR from Uniprot or BRENDA

24. allantoate amidinohydrolase (decarboxylating) (R02423), EC 3.5.3.9
   H2O, water + H+, proton + Allantoate → CO2, carbon dioxide + Ammonia + (S)-Ureidoglycine  (chloroplast)
   Genes: Potri.001G160100
   Note: Evidence and GPR from Uniprot or BRENDA

25. ureidoglycine aminohydrolase; (R05554), EC 3.5.3.26
   H2O, water + H+, proton + (S)-Ureidoglycine → Ammonia + (S)-Ureidoglycolate  (chloroplast)
   Genes: Potri.001G150800 or Potri.003G083600
   Note: Evidence and GPR from Uniprot or BRENDA

26. ATP:guanosine 5'-phosphotransferase (R01228), EC 2.7.1.73
   Adenosine 5-triphosphate + H+, proton + Guanosine → Adenosine 5-diphosphate + GMP  (chloroplast)
   Note: Evidence and GPR from Uniprot or BRENDA

27. guanosine 5'-monophosphate phosphohydrolase (R01227), EC 3.1.3.5
   H2O, water + GMP → Orthophosphate + 2 H+, proton + Guanosine  (chloroplast)
   Genes: lcl_NW_006239038.1_prot_XP_015165258.1_14734
   Note: Evidence and GPR from Uniprot or BRENDA

28. N6-(1,2-dicarboxyethyl)AMP AMP-lyase (fumarate-forming) (R01083), EC 4.3.2.2
   adenylo-succinate → Adenosine 5-monophosphate + Fumarate  (chloroplast)

29. ATP:GDP phosphotransferase (R00330), EC 2.7.4.6
   Adenosine 5-triphosphate + Guanosine diphosphate → Adenosine 5-diphosphate + Guanosine triphosphate  (chloroplast)
   Genes: LOC102594235 or LOC102604726 or lcl_NW_006238976.1_prot_NP_001274858.1_7223

30. ATP:GTP 3'-diphosphotransferase (R00429), EC 2.7.6.5
   Adenosine 5-triphosphate + Guanosine triphosphate → Adenosine 5-monophosphate + Guanosine 3'-diphosphate 5'-triphosphate  (chloroplast)
   Genes: LOC102595956
   Note: Imported from aragem model, gpr from Uniprot

31. inosine 5'-monophosphate phosphohydrolase (R01126), EC 3.1.3.5, 3.1.3.99
   H2O, water + Inosine 5-Monophosphate → Orthophosphate + Inosine  (chloroplast)
   Genes: lcl_NW_006239038.1_prot_XP_015165258.1_14734
   Note: Evidence and GPR from Uniprot or BRENDA

32. 5-phosphoribosylamine:diphosphate phospho-alpha-D-ribosyltransferase (glutamate-amidating) (R01072), EC 2.4.2.14
   Diphosphate, Pyrophosphate + Glutamate + 5-phospho-beta-D-ribosylaminium ⇌ H2O, water + Glutamine + 5-Phosphoribosyl 1-pyrophosphate  (chloroplast)
   Genes: LOC102598888 or lcl_NW_006239226.1_prot_XP_006359610.1_27033

33. ATP pyrophosphohydrolase (R00087)
   H2O, water + Adenosine 5-triphosphate → Diphosphate, Pyrophosphate + Adenosine 5-monophosphate + H+, proton  (chloroplast)

34. xanthosine 5'-phosphate phosphohydrolase (R02719), EC 3.1.3.5
   H2O, water + Xanthosine 5'-phosphate → Orthophosphate + 2 H+, proton + Xanthosine  (chloroplast)
   Genes: lcl_NW_006239038.1_prot_XP_015165258.1_14734
   Note: Evidence and GPR from Uniprot or BRENDA

35. (S)-allantoin amidohydrolase (R02425), EC 3.5.2.5
   H2O, water + (S)-Allantoin → Allantoate  (chloroplast)
   Genes: Potri.004G041800 or Potri.011G051100
   Note: Evidence and GPR from Uniprot or BRENDA

36. allantoate amidinohydrolase (R02422), EC 3.5.3.4
   H2O, water + Allantoate → Urea + (S)-Ureidoglycolate  (chloroplast)
   Note: Evidence and GPR from Uniprot or BRENDA

37. xanthosine-5'-phosphate:ammonia ligase (AMP-forming) (R01230), EC 6.3.5.2
   Adenosine 5-triphosphate + Ammonia + Xanthosine 5'-phosphate → Diphosphate, Pyrophosphate + Adenosine 5-monophosphate + 2 H+, proton + GMP  (chloroplast)
   Note: Evidence and GPR from Uniprot or BRENDA

38. ATP:dADP phosphotransferase (R01137), EC 2.7.4.6
   Adenosine 5-triphosphate + dADP → Adenosine 5-diphosphate + dATP  (chloroplast)
   Genes: LOC102594235 or LOC102604726 or lcl_NW_006238976.1_prot_NP_001274858.1_7223

Genes: LOC102585944, LOC102594235, LOC102604726, lcl_NW_006238976.1_prot_NP_001274858.1_7223, LOC102598888, lcl_NW_006239226.1_prot_XP_006359610.1_27033, LOC102602993, lcl_NW_006239233.1_prot_XP_006359945.1_27406, LOC102597319, LOC102587028, LOC102590319, lcl_NW_006239057.1_prot_XP_006351326.1_16586, LOC102595956, lcl_NW_006239293.1_prot_XP_006361743.1_29618, LOC102585015, lcl_NW_006239332.1_prot_NP_001275281.1_30819, lcl_NW_006239038.1_prot_XP_015165258.1_14734, lcl_NW_006238987.1_prot_XP_006345169.1_8924, Potri.011G000100, Potri.010G076100, Potri.004G041800, Potri.011G051100, Potri.001G272700, Potri.015G038800, Potri.006G095000, Potri.005G239900, Potri.003G126800, Potri.012G047600, Potri.001G464400, Potri.002G167800, Potri.016G107300, Potri.009G040200, Potri.001G104600, Potri.003G125400, Potri.016G109300, Potri.001G272800, Potri.001G106100, Potri.011G162500, Potri.016G033200, Potri.001G246900, Potri.009G067200, Potri.014G094900, Potri.002G021800, Potri.009G067100, Potri.006G035400, Potri.001G160100, Potri.006G102000, Potri.016G119300, Potri.010G034800, Potri.001G150800, Potri.003G083600, Potri.007G144600, Potri.013G028500, Potri.010G027000, Potri.008G197400, Potri.008G197500